One subsystem of Shewanella_baltica_A7_bc53__testmultiplegenomes_RAST_fbamodel_SEED_model (TheMEMOLab/SalmonMicrobialGenomeAtlas_SMGA), a genome-scale metabolic model of Shewanella baltica: 4 reactions and 3 genes.
The model file names no subsystems; reactions are grouped by the subsystem or pathway that their identifiers have in BiGG, VMH, KEGG or MetaCyc, so a group may be only a fragment of its pathway.

1. Butanoyl-CoA:(acceptor) 2,3-oxidoreductase, EC 1.3.1.44, 1.3.8.1
   NADH + H+ + Crotonyl-CoA => NAD + Butyryl-CoA  (cytosol_0)
   Genes: Shewanella_baltica_A7_bc53__testmultiplegenomes.RAST.CDS.3101

2. L-lysine,NADPH:oxygen oxidoreductase (6-hydroxylating), EC 1.14.13.59
   NADPH + O2 + L-Lysine => H2O + NADP + N6-Hydroxy-L-lysine  (cytosol_0)
   Genes: Shewanella_baltica_A7_bc53__testmultiplegenomes.RAST.CDS.1820

3. Acetyl-CoA:N6-hydroxy-L-lysine 6-acetyltransferase, EC 2.3.1.102
   Acetyl-CoA + N6-Hydroxy-L-lysine => CoA + N6-Acetyl-N6-hydroxylysine  (cytosol_0)
   Genes: Shewanella_baltica_A7_bc53__testmultiplegenomes.RAST.CDS.1819

4. 6-Amino-2-oxohexanoate cyclation
   2-Oxo-6-aminocaproate => H2O + H+ + delta1-Piperideine-2-carboxylate  (cytosol_0)
   Genes: unknown gene

Genes: Shewanella_baltica_A7_bc53__testmultiplegenomes.RAST.CDS.3101, Shewanella_baltica_A7_bc53__testmultiplegenomes.RAST.CDS.1820, Shewanella_baltica_A7_bc53__testmultiplegenomes.RAST.CDS.1819

Subsystem: Lysine degradation